modelSCE_EST (edkerk/pcSecYeastSpecies): Reactions with no subsystem (part 17 of 132)
Organism: Saccharomyces cerevisiae S288C
21264 reactions and 874 genes.

3138. B-hydroxyacyl-CoA dehydratase (trans-hexacos-2-enoyl-CoA) (r_2174_rvs)
   H2O + trans-hexacos-2-enoyl-CoA -> (S)-3-hydroxyhexacosanoyl-CoA  (endoplasmic reticulum membrane)
   Genes: PHS1

3139. trans-2-enoyl-CoA reductase (n-C26:0CoA) (r_2181)
   H+ + NADPH + trans-hexacos-2-enoyl-CoA -> NADP(+) + hexacosanoyl-CoA  (endoplasmic reticulum membrane)
   Genes: TSC13

3140. fatty-acid--CoA ligase (cerotic acid), ER membrane (r_2215_rvs)
   hexacosanoyl-CoA + AMP + diphosphate -> CoA + ATP + cerotic acid  (endoplasmic reticulum membrane)
   Genes: FAT1

3141. fatty-acid--CoA ligase (cerotic acid), ER membrane (r_2215_fwd)
   CoA + ATP + cerotic acid -> hexacosanoyl-CoA + AMP + diphosphate  (endoplasmic reticulum membrane)
   Genes: FAT1

3142. fatty-acid--CoA ligase (lignoceric acid), ER membrane (r_2214_rvs)
   tetracosanoyl-CoA + AMP + diphosphate -> CoA + ATP + lignoceric acid  (endoplasmic reticulum membrane)
   Genes: FAT1

3143. fatty-acid--CoA ligase (lignoceric acid), ER membrane (r_2214_fwd)
   CoA + ATP + lignoceric acid -> tetracosanoyl-CoA + AMP + diphosphate  (endoplasmic reticulum membrane)
   Genes: FAT1

3144. elongase II or III (3-oxotetracosanoyl-CoA) (r_2159_2)
   malonyl-CoA + H+ + docosanoyl-CoA -> CoA + CO2 + 3-oxotetracosanoyl-CoA  (endoplasmic reticulum membrane)
   Genes: ELO3

3145. fatty-acid--CoA ligase (behenate), ER membrane (r_2213_rvs)
   docosanoyl-CoA + AMP + diphosphate -> CoA + ATP + behenate  (endoplasmic reticulum membrane)
   Genes: FAT1

3146. fatty-acid--CoA ligase (behenate), ER membrane (r_2213_fwd)
   CoA + ATP + behenate -> docosanoyl-CoA + AMP + diphosphate  (endoplasmic reticulum membrane)
   Genes: FAT1

3147. elongase II or III (3-oxodocosanoyl-CoA) (r_2158_2)
   malonyl-CoA + H+ + icosanoyl-CoA -> CoA + CO2 + 3-oxodocosanoyl-CoA  (endoplasmic reticulum membrane)
   Genes: ELO3

3148. elongase II or III (3-oxoicosanoyl-CoA) (r_2157_2)
   malonyl-CoA + H+ + stearoyl-CoA -> CoA + CO2 + 3-oxoicosanoyl-CoA  (endoplasmic reticulum membrane)
   Genes: ELO3

3149. stearoyl-CoA desaturase (n-C18:0CoA -> n-C18:1CoA), ER membrane (r_2183)
   H+ + stearoyl-CoA + oxygen + NADH -> oleoyl-CoA + 2 H2O + NAD  (endoplasmic reticulum membrane)
   Genes: OLE1

3150. acyl-CoA:sterol acyltransferase (oleoyl-CoA:episterol), ER membrane (r_0126_fwd)
   oleoyl-CoA + episterol -> CoA + episteryl oleate  (endoplasmic reticulum membrane)
   Genes: ARE1

3151. acyl-CoA:sterol acyltransferase (oleoyl-CoA:episterol), ER membrane (r_0126_rvs)
   CoA + episteryl oleate -> oleoyl-CoA + episterol  (endoplasmic reticulum membrane)
   Genes: ARE1

3152. acyl-CoA:sterol acyltransferase (oleoyl-CoA:ergosterol), ER membrane (r_0127_1_fwd)
   oleoyl-CoA + ergosterol -> CoA + ergosteryl oleate  (endoplasmic reticulum membrane)
   Genes: ARE1

3153. acyl-CoA:sterol acyltransferase (oleoyl-CoA:ergosterol), ER membrane (r_0127_1_rvs)
   CoA + ergosteryl oleate -> oleoyl-CoA + ergosterol  (endoplasmic reticulum membrane)
   Genes: ARE1

3154. acyl-CoA:sterol acyltransferase (oleoyl-CoA:ergosterol), ER membrane (r_0127_2_fwd)
   oleoyl-CoA + ergosterol -> CoA + ergosteryl oleate  (endoplasmic reticulum membrane)
   Genes: ARE2

3155. acyl-CoA:sterol acyltransferase (oleoyl-CoA:ergosterol), ER membrane (r_0127_2_rvs)
   CoA + ergosteryl oleate -> oleoyl-CoA + ergosterol  (endoplasmic reticulum membrane)
   Genes: ARE2

3156. acyl-CoA:sterol acyltransferase (oleoyl-CoA:fecosterol), ER membrane (r_0128_fwd)
   oleoyl-CoA + fecosterol -> CoA + fecosteryl oleate  (endoplasmic reticulum membrane)
   Genes: ARE1

3157. acyl-CoA:sterol acyltransferase (oleoyl-CoA:fecosterol), ER membrane (r_0128_rvs)
   CoA + fecosteryl oleate -> oleoyl-CoA + fecosterol  (endoplasmic reticulum membrane)
   Genes: ARE1

3158. acyl-CoA:sterol acyltransferase (oleoyl-CoA:lanosterol), ER membrane (r_0129_fwd)
   oleoyl-CoA + lanosterol -> CoA + lanosteryl oleate  (endoplasmic reticulum membrane)
   Genes: ARE1

3159. acyl-CoA:sterol acyltransferase (oleoyl-CoA:lanosterol), ER membrane (r_0129_rvs)
   CoA + lanosteryl oleate -> oleoyl-CoA + lanosterol  (endoplasmic reticulum membrane)
   Genes: ARE1

3160. acyl-CoA:sterol acyltransferase (oleoyl-CoA:zymosterol), ER membrane (r_0130_fwd)
   oleoyl-CoA + zymosterol -> CoA + zymosteryl oleate  (endoplasmic reticulum membrane)
   Genes: ARE1

3161. acyl-CoA:sterol acyltransferase (oleoyl-CoA:zymosterol), ER membrane (r_0130_rvs)
   CoA + zymosteryl oleate -> oleoyl-CoA + zymosterol  (endoplasmic reticulum membrane)
   Genes: ARE1

3162. fatty-acid--CoA ligase (octadecenoate), ER membrane (r_2199_1_rvs)
   oleoyl-CoA + AMP + diphosphate -> CoA + ATP + oleate  (endoplasmic reticulum membrane)
   Genes: FAA4

3163. fatty-acid--CoA ligase (octadecenoate), ER membrane (r_2199_1_fwd)
   CoA + ATP + oleate -> oleoyl-CoA + AMP + diphosphate  (endoplasmic reticulum membrane)
   Genes: FAA4

3164. fatty-acid--CoA ligase (octadecenoate), ER membrane (r_2199_2_rvs)
   oleoyl-CoA + AMP + diphosphate -> CoA + ATP + oleate  (endoplasmic reticulum membrane)
   Genes: FAA1

3165. fatty-acid--CoA ligase (octadecenoate), ER membrane (r_2199_2_fwd)
   CoA + ATP + oleate -> oleoyl-CoA + AMP + diphosphate  (endoplasmic reticulum membrane)
   Genes: FAA1

3166. glycerol-3-phosphate acyltransferase (18:1), ER membrane (r_2311)
   oleoyl-CoA + glycerol 3-phosphate -> CoA + 1-acyl-sn-glycerol 3-phosphate (18:1)  (endoplasmic reticulum membrane)
   Genes: GPT2

3167. 1-acyl-sn-glycerol-3-phosphate acyltransferase (1-18:1, 2-16:1), ER membrane (r_2338)
   palmitoleoyl-CoA(4-) + 1-acyl-sn-glycerol 3-phosphate (18:1) -> CoA + phosphatidate (1-18:1, 2-16:1)  (endoplasmic reticulum membrane)
   Genes: ALE1

3168. PA phosphatase (1-18:1, 2-16:1), ER membrane (r_2350)
   H2O + phosphatidate (1-18:1, 2-16:1) -> phosphate + diglyceride (1-18:1, 2-16:1)  (endoplasmic reticulum membrane)
   Genes: PAH1

3169. diacylglycerol acyltransferase (1-18:1, 2-16:1, 3-16:0), ER membrane (r_2374_1)
   palmitoyl-CoA + diglyceride (1-18:1, 2-16:1) -> CoA + triglyceride (1-18:1, 2-16:1, 3-16:0)  (endoplasmic reticulum membrane)
   Genes: ARE1

3170. diacylglycerol acyltransferase (1-18:1, 2-16:1, 3-16:0), ER membrane (r_2374_2)
   palmitoyl-CoA + diglyceride (1-18:1, 2-16:1) -> CoA + triglyceride (1-18:1, 2-16:1, 3-16:0)  (endoplasmic reticulum membrane)
   Genes: ARE2

3171. diacylglycerol acyltransferase (1-18:1, 2-16:1, 3-16:0), ER membrane (r_2374_3)
   palmitoyl-CoA + diglyceride (1-18:1, 2-16:1) -> CoA + triglyceride (1-18:1, 2-16:1, 3-16:0)  (endoplasmic reticulum membrane)
   Genes: DGA1

3172. diacylglycerol acyltransferase (1-18:1, 2-16:1, 3-16:1), ER membrane (r_2382_1)
   palmitoleoyl-CoA(4-) + diglyceride (1-18:1, 2-16:1) -> CoA + triglyceride (1-18:1, 2-16:1, 3-16:1)  (endoplasmic reticulum membrane)
   Genes: ARE1

3173. PE (1-16:0, 2-16:1) diacylglycerol (1-18:1, 2-16:1) acyltransferase, ER membrane (r_2908_rvs)
   triglyceride (1-18:1, 2-16:1, 3-16:1) + 1-acylglycerophosphoethanolamine (16:0) -> diglyceride (1-18:1, 2-16:1) + phosphatidylethanolamine (1-16:0, 2-16:1)  (endoplasmic reticulum membrane)
   Genes: LRO1

3174. diacylglycerol acyltransferase (1-18:1, 2-16:1, 3-16:1), ER membrane (r_2382_2)
   palmitoleoyl-CoA(4-) + diglyceride (1-18:1, 2-16:1) -> CoA + triglyceride (1-18:1, 2-16:1, 3-16:1)  (endoplasmic reticulum membrane)
   Genes: ARE2

3175. PE (1-16:1, 2-16:1) diacylglycerol (1-18:1, 2-16:1) acyltransferase, ER membrane (r_2909_rvs)
   triglyceride (1-18:1, 2-16:1, 3-16:1) + 1-acylglycerophosphoethanolamine (16:1) -> diglyceride (1-18:1, 2-16:1) + phosphatidylethanolamine (1-16:1, 2-16:1)  (endoplasmic reticulum membrane)
   Genes: LRO1

3176. diacylglycerol acyltransferase (1-18:1, 2-16:1, 3-16:1), ER membrane (r_2382_3)
   palmitoleoyl-CoA(4-) + diglyceride (1-18:1, 2-16:1) -> CoA + triglyceride (1-18:1, 2-16:1, 3-16:1)  (endoplasmic reticulum membrane)
   Genes: DGA1

3177. PE (1-18:0, 2-16:1) diacylglycerol (1-18:1, 2-16:1) acyltransferase, ER membrane (r_2910_rvs)
   triglyceride (1-18:1, 2-16:1, 3-16:1) + 1-acylglycerophosphoethanolamine (18:0) -> diglyceride (1-18:1, 2-16:1) + phosphatidylethanolamine (1-18:0, 2-16:1)  (endoplasmic reticulum membrane)
   Genes: LRO1

3178. diacylglycerol acyltransferase (1-18:1, 2-16:1, 3-18:0), ER membrane (r_2390_1)
   stearoyl-CoA + diglyceride (1-18:1, 2-16:1) -> CoA + triglyceride (1-18:1, 2-16:1, 3-18:0)  (endoplasmic reticulum membrane)
   Genes: ARE1

3179. diacylglycerol acyltransferase (1-18:1, 2-16:1, 3-18:0), ER membrane (r_2390_2)
   stearoyl-CoA + diglyceride (1-18:1, 2-16:1) -> CoA + triglyceride (1-18:1, 2-16:1, 3-18:0)  (endoplasmic reticulum membrane)
   Genes: ARE2

3180. diacylglycerol acyltransferase (1-18:1, 2-16:1, 3-18:0), ER membrane (r_2390_3)
   stearoyl-CoA + diglyceride (1-18:1, 2-16:1) -> CoA + triglyceride (1-18:1, 2-16:1, 3-18:0)  (endoplasmic reticulum membrane)
   Genes: DGA1

3181. diacylglycerol acyltransferase (1-18:1, 2-16:1, 3-18:1), ER membrane (r_2398_1)
   oleoyl-CoA + diglyceride (1-18:1, 2-16:1) -> CoA + triglyceride (1-18:1, 2-16:1, 3-18:1)  (endoplasmic reticulum membrane)
   Genes: ARE1

3182. PE (1-16:0, 2-18:1) diacylglycerol (1-18:1, 2-16:1) acyltransferase, ER membrane (r_2912_rvs)
   triglyceride (1-18:1, 2-16:1, 3-18:1) + 1-acylglycerophosphoethanolamine (16:0) -> diglyceride (1-18:1, 2-16:1) + phosphatidylethanolamine (1-16:0, 2-18:1)  (endoplasmic reticulum membrane)
   Genes: LRO1

3183. diacylglycerol acyltransferase (1-18:1, 2-16:1, 3-18:1), ER membrane (r_2398_2)
   oleoyl-CoA + diglyceride (1-18:1, 2-16:1) -> CoA + triglyceride (1-18:1, 2-16:1, 3-18:1)  (endoplasmic reticulum membrane)
   Genes: ARE2

3184. PE (1-16:1, 2-18:1) diacylglycerol (1-18:1, 2-16:1) acyltransferase, ER membrane (r_2913_rvs)
   triglyceride (1-18:1, 2-16:1, 3-18:1) + 1-acylglycerophosphoethanolamine (16:1) -> diglyceride (1-18:1, 2-16:1) + phosphatidylethanolamine (1-16:1, 2-18:1)  (endoplasmic reticulum membrane)
   Genes: LRO1

3185. diacylglycerol acyltransferase (1-18:1, 2-16:1, 3-18:1), ER membrane (r_2398_3)
   oleoyl-CoA + diglyceride (1-18:1, 2-16:1) -> CoA + triglyceride (1-18:1, 2-16:1, 3-18:1)  (endoplasmic reticulum membrane)
   Genes: DGA1

3186. PE (1-18:0, 2-18:1) diacylglycerol (1-18:1, 2-16:1) acyltransferase, ER membrane (r_2914_rvs)
   triglyceride (1-18:1, 2-16:1, 3-18:1) + 1-acylglycerophosphoethanolamine (18:0) -> diglyceride (1-18:1, 2-16:1) + phosphatidylethanolamine (1-18:0, 2-18:1)  (endoplasmic reticulum membrane)
   Genes: LRO1

3187. DAG kinase (1-18:1, 2-16:1), ER membrane (r_2515)
   diglyceride (1-18:1, 2-16:1) + CTP -> H+ + phosphatidate (1-18:1, 2-16:1) + CDP  (endoplasmic reticulum membrane)
   Genes: DGK1

3188. CDP-diacylglycerol synthase (1-18:1, 2-16:1), ER membrane (r_2435_fwd)
   H+ + phosphatidate (1-18:1, 2-16:1) + CTP -> diphosphate + CDP-diacylglycerol (1-18:1, 2-16:1)  (endoplasmic reticulum membrane)
   Genes: CDS1

3189. CDP-diacylglycerol synthase (1-18:1, 2-16:1), ER membrane (r_2435_rvs)
   diphosphate + CDP-diacylglycerol (1-18:1, 2-16:1) -> H+ + phosphatidate (1-18:1, 2-16:1) + CTP  (endoplasmic reticulum membrane)
   Genes: CDS1

3190. CDP-diacylglycerol synthase (1-16:0, 2-16:1), ER membrane (r_2432_fwd)
   H+ + phosphatidate (1-16:0, 2-16:1) + CTP -> diphosphate + CDP-diacylglycerol (1-16:0, 2-16:1)  (endoplasmic reticulum membrane)
   Genes: CDS1

3191. CDP-diacylglycerol synthase (1-16:0, 2-16:1), ER membrane (r_2432_rvs)
   diphosphate + CDP-diacylglycerol (1-16:0, 2-16:1) -> H+ + phosphatidate (1-16:0, 2-16:1) + CTP  (endoplasmic reticulum membrane)
   Genes: CDS1

3192. PA phosphatase (1-16:0, 2-16:1), ER membrane (r_2344)
   H2O + phosphatidate (1-16:0, 2-16:1) -> phosphate + diglyceride (1-16:0, 2-16:1)  (endoplasmic reticulum membrane)
   Genes: PAH1

3193. diacylglycerol acyltransferase (1-16:0, 2-16:1, 3-16:0), ER membrane (r_2368_1)
   palmitoyl-CoA + diglyceride (1-16:0, 2-16:1) -> CoA + triglyceride (1-16:0, 2-16:1, 3-16:0)  (endoplasmic reticulum membrane)
   Genes: ARE1

3194. diacylglycerol acyltransferase (1-16:0, 2-16:1, 3-16:0), ER membrane (r_2368_2)
   palmitoyl-CoA + diglyceride (1-16:0, 2-16:1) -> CoA + triglyceride (1-16:0, 2-16:1, 3-16:0)  (endoplasmic reticulum membrane)
   Genes: ARE2

3195. diacylglycerol acyltransferase (1-16:0, 2-16:1, 3-16:0), ER membrane (r_2368_3)
   palmitoyl-CoA + diglyceride (1-16:0, 2-16:1) -> CoA + triglyceride (1-16:0, 2-16:1, 3-16:0)  (endoplasmic reticulum membrane)
   Genes: DGA1

3196. diacylglycerol acyltransferase (1-16:0, 2-16:1, 3-16:1), ER membrane (r_2376_1)
   palmitoleoyl-CoA(4-) + diglyceride (1-16:0, 2-16:1) -> CoA + triglyceride (1-16:0, 2-16:1, 3-16:1)  (endoplasmic reticulum membrane)
   Genes: ARE1

3197. PE (1-16:0, 2-16:1) diacylglycerol (1-16:0, 2-16:1) acyltransferase, ER membrane (r_2884_rvs)
   triglyceride (1-16:0, 2-16:1, 3-16:1) + 1-acylglycerophosphoethanolamine (16:0) -> diglyceride (1-16:0, 2-16:1) + phosphatidylethanolamine (1-16:0, 2-16:1)  (endoplasmic reticulum membrane)
   Genes: LRO1

3198. diacylglycerol acyltransferase (1-16:0, 2-16:1, 3-16:1), ER membrane (r_2376_2)
   palmitoleoyl-CoA(4-) + diglyceride (1-16:0, 2-16:1) -> CoA + triglyceride (1-16:0, 2-16:1, 3-16:1)  (endoplasmic reticulum membrane)
   Genes: ARE2

3199. PE (1-16:1, 2-16:1) diacylglycerol (1-16:0, 2-16:1) acyltransferase, ER membrane (r_2885_rvs)
   triglyceride (1-16:0, 2-16:1, 3-16:1) + 1-acylglycerophosphoethanolamine (16:1) -> diglyceride (1-16:0, 2-16:1) + phosphatidylethanolamine (1-16:1, 2-16:1)  (endoplasmic reticulum membrane)
   Genes: LRO1

3200. diacylglycerol acyltransferase (1-16:0, 2-16:1, 3-16:1), ER membrane (r_2376_3)
   palmitoleoyl-CoA(4-) + diglyceride (1-16:0, 2-16:1) -> CoA + triglyceride (1-16:0, 2-16:1, 3-16:1)  (endoplasmic reticulum membrane)
   Genes: DGA1

3201. PE (1-18:0, 2-16:1) diacylglycerol (1-16:0, 2-16:1) acyltransferase, ER membrane (r_2886_rvs)
   triglyceride (1-16:0, 2-16:1, 3-16:1) + 1-acylglycerophosphoethanolamine (18:0) -> diglyceride (1-16:0, 2-16:1) + phosphatidylethanolamine (1-18:0, 2-16:1)  (endoplasmic reticulum membrane)
   Genes: LRO1

3202. diacylglycerol acyltransferase (1-16:0, 2-16:1, 3-18:0), ER membrane (r_2384_1)
   stearoyl-CoA + diglyceride (1-16:0, 2-16:1) -> CoA + triglyceride (1-16:0, 2-16:1, 3-18:0)  (endoplasmic reticulum membrane)
   Genes: ARE1

3203. diacylglycerol acyltransferase (1-16:0, 2-16:1, 3-18:0), ER membrane (r_2384_2)
   stearoyl-CoA + diglyceride (1-16:0, 2-16:1) -> CoA + triglyceride (1-16:0, 2-16:1, 3-18:0)  (endoplasmic reticulum membrane)
   Genes: ARE2

3204. diacylglycerol acyltransferase (1-16:0, 2-16:1, 3-18:0), ER membrane (r_2384_3)
   stearoyl-CoA + diglyceride (1-16:0, 2-16:1) -> CoA + triglyceride (1-16:0, 2-16:1, 3-18:0)  (endoplasmic reticulum membrane)
   Genes: DGA1

3205. diacylglycerol acyltransferase (1-16:0, 2-16:1, 3-18:1), ER membrane (r_2392_1)
   oleoyl-CoA + diglyceride (1-16:0, 2-16:1) -> CoA + triglyceride (1-16:0, 2-16:1, 3-18:1)  (endoplasmic reticulum membrane)
   Genes: ARE1

3206. PE (1-16:0, 2-18:1) diacylglycerol (1-16:0, 2-16:1) acyltransferase, ER membrane (r_2888_rvs)
   triglyceride (1-16:0, 2-16:1, 3-18:1) + 1-acylglycerophosphoethanolamine (16:0) -> diglyceride (1-16:0, 2-16:1) + phosphatidylethanolamine (1-16:0, 2-18:1)  (endoplasmic reticulum membrane)
   Genes: LRO1

3207. diacylglycerol acyltransferase (1-16:0, 2-16:1, 3-18:1), ER membrane (r_2392_2)
   oleoyl-CoA + diglyceride (1-16:0, 2-16:1) -> CoA + triglyceride (1-16:0, 2-16:1, 3-18:1)  (endoplasmic reticulum membrane)
   Genes: ARE2

3208. PE (1-16:1, 2-18:1) diacylglycerol (1-16:0, 2-16:1) acyltransferase, ER membrane (r_2889_rvs)
   triglyceride (1-16:0, 2-16:1, 3-18:1) + 1-acylglycerophosphoethanolamine (16:1) -> diglyceride (1-16:0, 2-16:1) + phosphatidylethanolamine (1-16:1, 2-18:1)  (endoplasmic reticulum membrane)
   Genes: LRO1

3209. diacylglycerol acyltransferase (1-16:0, 2-16:1, 3-18:1), ER membrane (r_2392_3)
   oleoyl-CoA + diglyceride (1-16:0, 2-16:1) -> CoA + triglyceride (1-16:0, 2-16:1, 3-18:1)  (endoplasmic reticulum membrane)
   Genes: DGA1

3210. PE (1-18:0, 2-18:1) diacylglycerol (1-16:0, 2-16:1) acyltransferase, ER membrane (r_2890_rvs)
   triglyceride (1-16:0, 2-16:1, 3-18:1) + 1-acylglycerophosphoethanolamine (18:0) -> diglyceride (1-16:0, 2-16:1) + phosphatidylethanolamine (1-18:0, 2-18:1)  (endoplasmic reticulum membrane)
   Genes: LRO1

3211. DAG kinase (1-16:0, 2-16:1), ER membrane (r_2512)
   diglyceride (1-16:0, 2-16:1) + CTP -> H+ + phosphatidate (1-16:0, 2-16:1) + CDP  (endoplasmic reticulum membrane)
   Genes: DGK1

3212. ethanolaminephosphotransferase (1-16:0, 2-16:1), ER membrane (r_2520)
   diglyceride (1-16:0, 2-16:1) + CDP-ethanolamine -> H+ + CMP + phosphatidylethanolamine (1-16:0, 2-16:1)  (endoplasmic reticulum membrane)
   Genes: EPT1

3213. PE methyltransferase (1-16:0, 2-16:1), ER membrane (r_2488_1)
   phosphatidylethanolamine (1-16:0, 2-16:1) + S-adenosyl-L-methionine -> H+ + S-adenosyl-L-homocysteine + phosphatidyl-N-methylethanolamine (1-16:0, 2-16:1)  (endoplasmic reticulum membrane)
   Genes: CHO2

3214. phosphatidyl-N-methylethanolamine methyltransferase (1-16:0, 2-16:1), ER membrane (r_2496)
   S-adenosyl-L-methionine + phosphatidyl-N-methylethanolamine (1-16:0, 2-16:1) -> H+ + S-adenosyl-L-homocysteine + phosphatidyl-N,N-dimethylethanolamine (1-16:0, 2-16:1)  (endoplasmic reticulum membrane)
   Genes: OPI3

3215. phosphatidyl-N,N-dimethylethanolamine methyltransferase (1-16:0, 2-16:1), ER membrane (r_2504)
   S-adenosyl-L-methionine + phosphatidyl-N,N-dimethylethanolamine (1-16:0, 2-16:1) -> H+ + S-adenosyl-L-homocysteine + phosphatidylcholine (1-16:0, 2-16:1)  (endoplasmic reticulum membrane)
   Genes: OPI3

3216. PC (1-16:0, 2-16:1) diacylglycerol (1-16:0, 2-16:1) acyltransferase, ER membrane (r_2948_fwd)
   diglyceride (1-16:0, 2-16:1) + phosphatidylcholine (1-16:0, 2-16:1) -> triglyceride (1-16:0, 2-16:1, 3-16:1) + 1-acylglycerophosphocholine (16:0)  (endoplasmic reticulum membrane)
   Genes: LRO1

3217. PE (1-18:1, 2-16:1) diacylglycerol (1-16:0, 2-16:1) acyltransferase, ER membrane (r_2887_rvs)
   triglyceride (1-16:0, 2-16:1, 3-16:1) + 1-acylglycerophosphoethanolamine (18:1) -> diglyceride (1-16:0, 2-16:1) + phosphatidylethanolamine (1-18:1, 2-16:1)  (endoplasmic reticulum membrane)
   Genes: LRO1

3218. cholinephosphotransferase (1-16:0, 2-16:1), ER membrane (r_2528_1)
   diglyceride (1-16:0, 2-16:1) + CDP-choline -> H+ + CMP + phosphatidylcholine (1-16:0, 2-16:1)  (endoplasmic reticulum membrane)
   Genes: EPT1

3219. PC (1-16:0, 2-16:1) diacylglycerol (1-16:1, 2-16:1) acyltransferase, ER membrane (r_2956_fwd)
   diglyceride (1-16:1, 2-16:1) + phosphatidylcholine (1-16:0, 2-16:1) -> triglyceride (1-16:1, 2-16:1, 3-16:1) + 1-acylglycerophosphocholine (16:0)  (endoplasmic reticulum membrane)
   Genes: LRO1

3220. PE (1-16:0, 2-16:1) diacylglycerol (1-16:1, 2-16:1) acyltransferase, ER membrane (r_2892_rvs)
   triglyceride (1-16:1, 2-16:1, 3-16:1) + 1-acylglycerophosphoethanolamine (16:0) -> diglyceride (1-16:1, 2-16:1) + phosphatidylethanolamine (1-16:0, 2-16:1)  (endoplasmic reticulum membrane)
   Genes: LRO1

3221. diacylglycerol acyltransferase (1-16:1, 2-16:1, 3-16:0), ER membrane (r_2370_1)
   palmitoyl-CoA + diglyceride (1-16:1, 2-16:1) -> CoA + triglyceride (1-16:1, 2-16:1, 3-16:0)  (endoplasmic reticulum membrane)
   Genes: ARE1

3222. diacylglycerol acyltransferase (1-16:1, 2-16:1, 3-16:0), ER membrane (r_2370_2)
   palmitoyl-CoA + diglyceride (1-16:1, 2-16:1) -> CoA + triglyceride (1-16:1, 2-16:1, 3-16:0)  (endoplasmic reticulum membrane)
   Genes: ARE2

3223. diacylglycerol acyltransferase (1-16:1, 2-16:1, 3-16:0), ER membrane (r_2370_3)
   palmitoyl-CoA + diglyceride (1-16:1, 2-16:1) -> CoA + triglyceride (1-16:1, 2-16:1, 3-16:0)  (endoplasmic reticulum membrane)
   Genes: DGA1

3224. diacylglycerol acyltransferase (1-16:1, 2-16:1, 3-16:1), ER membrane (r_2378_1)
   palmitoleoyl-CoA(4-) + diglyceride (1-16:1, 2-16:1) -> CoA + triglyceride (1-16:1, 2-16:1, 3-16:1)  (endoplasmic reticulum membrane)
   Genes: ARE1

3225. PE (1-16:1, 2-16:1) diacylglycerol (1-16:1, 2-16:1) acyltransferase, ER membrane (r_2893_rvs)
   triglyceride (1-16:1, 2-16:1, 3-16:1) + 1-acylglycerophosphoethanolamine (16:1) -> diglyceride (1-16:1, 2-16:1) + phosphatidylethanolamine (1-16:1, 2-16:1)  (endoplasmic reticulum membrane)
   Genes: LRO1

3226. diacylglycerol acyltransferase (1-16:1, 2-16:1, 3-16:1), ER membrane (r_2378_2)
   palmitoleoyl-CoA(4-) + diglyceride (1-16:1, 2-16:1) -> CoA + triglyceride (1-16:1, 2-16:1, 3-16:1)  (endoplasmic reticulum membrane)
   Genes: ARE2

3227. PE (1-18:0, 2-16:1) diacylglycerol (1-16:1, 2-16:1) acyltransferase, ER membrane (r_2894_rvs)
   triglyceride (1-16:1, 2-16:1, 3-16:1) + 1-acylglycerophosphoethanolamine (18:0) -> diglyceride (1-16:1, 2-16:1) + phosphatidylethanolamine (1-18:0, 2-16:1)  (endoplasmic reticulum membrane)
   Genes: LRO1

3228. diacylglycerol acyltransferase (1-16:1, 2-16:1, 3-16:1), ER membrane (r_2378_3)
   palmitoleoyl-CoA(4-) + diglyceride (1-16:1, 2-16:1) -> CoA + triglyceride (1-16:1, 2-16:1, 3-16:1)  (endoplasmic reticulum membrane)
   Genes: DGA1

3229. PE (1-18:1, 2-16:1) diacylglycerol (1-16:1, 2-16:1) acyltransferase, ER membrane (r_2895_rvs)
   triglyceride (1-16:1, 2-16:1, 3-16:1) + 1-acylglycerophosphoethanolamine (18:1) -> diglyceride (1-16:1, 2-16:1) + phosphatidylethanolamine (1-18:1, 2-16:1)  (endoplasmic reticulum membrane)
   Genes: LRO1

3230. diacylglycerol acyltransferase (1-16:1, 2-16:1, 3-18:0), ER membrane (r_2386_1)
   stearoyl-CoA + diglyceride (1-16:1, 2-16:1) -> CoA + triglyceride (1-16:1, 2-16:1, 3-18:0)  (endoplasmic reticulum membrane)
   Genes: ARE1

3231. diacylglycerol acyltransferase (1-16:1, 2-16:1, 3-18:0), ER membrane (r_2386_2)
   stearoyl-CoA + diglyceride (1-16:1, 2-16:1) -> CoA + triglyceride (1-16:1, 2-16:1, 3-18:0)  (endoplasmic reticulum membrane)
   Genes: ARE2

3232. diacylglycerol acyltransferase (1-16:1, 2-16:1, 3-18:0), ER membrane (r_2386_3)
   stearoyl-CoA + diglyceride (1-16:1, 2-16:1) -> CoA + triglyceride (1-16:1, 2-16:1, 3-18:0)  (endoplasmic reticulum membrane)
   Genes: DGA1

3233. diacylglycerol acyltransferase (1-16:1, 2-16:1, 3-18:1), ER membrane (r_2394_1)
   oleoyl-CoA + diglyceride (1-16:1, 2-16:1) -> CoA + triglyceride (1-16:1, 2-16:1, 3-18:1)  (endoplasmic reticulum membrane)
   Genes: ARE1

3234. PE (1-16:0, 2-18:1) diacylglycerol (1-16:1, 2-16:1) acyltransferase, ER membrane (r_2896_rvs)
   triglyceride (1-16:1, 2-16:1, 3-18:1) + 1-acylglycerophosphoethanolamine (16:0) -> diglyceride (1-16:1, 2-16:1) + phosphatidylethanolamine (1-16:0, 2-18:1)  (endoplasmic reticulum membrane)
   Genes: LRO1

3235. diacylglycerol acyltransferase (1-16:1, 2-16:1, 3-18:1), ER membrane (r_2394_2)
   oleoyl-CoA + diglyceride (1-16:1, 2-16:1) -> CoA + triglyceride (1-16:1, 2-16:1, 3-18:1)  (endoplasmic reticulum membrane)
   Genes: ARE2

3236. PE (1-16:1, 2-18:1) diacylglycerol (1-16:1, 2-16:1) acyltransferase, ER membrane (r_2897_rvs)
   triglyceride (1-16:1, 2-16:1, 3-18:1) + 1-acylglycerophosphoethanolamine (16:1) -> diglyceride (1-16:1, 2-16:1) + phosphatidylethanolamine (1-16:1, 2-18:1)  (endoplasmic reticulum membrane)
   Genes: LRO1

3237. diacylglycerol acyltransferase (1-16:1, 2-16:1, 3-18:1), ER membrane (r_2394_3)
   oleoyl-CoA + diglyceride (1-16:1, 2-16:1) -> CoA + triglyceride (1-16:1, 2-16:1, 3-18:1)  (endoplasmic reticulum membrane)
   Genes: DGA1

3238. PE (1-18:0, 2-18:1) diacylglycerol (1-16:1, 2-16:1) acyltransferase, ER membrane (r_2898_rvs)
   triglyceride (1-16:1, 2-16:1, 3-18:1) + 1-acylglycerophosphoethanolamine (18:0) -> diglyceride (1-16:1, 2-16:1) + phosphatidylethanolamine (1-18:0, 2-18:1)  (endoplasmic reticulum membrane)
   Genes: LRO1

3239. DAG kinase (1-16:1, 2-16:1), ER membrane (r_2513)
   diglyceride (1-16:1, 2-16:1) + CTP -> H+ + phosphatidate (1-16:1, 2-16:1) + CDP  (endoplasmic reticulum membrane)
   Genes: DGK1

3240. PA phosphatase (1-16:1, 2-16:1), ER membrane (r_2346)
   H2O + phosphatidate (1-16:1, 2-16:1) -> phosphate + diglyceride (1-16:1, 2-16:1)  (endoplasmic reticulum membrane)
   Genes: PAH1

3241. ethanolaminephosphotransferase (1-16:1, 2-16:1), ER membrane (r_2521)
   diglyceride (1-16:1, 2-16:1) + CDP-ethanolamine -> H+ + CMP + phosphatidylethanolamine (1-16:1, 2-16:1)  (endoplasmic reticulum membrane)
   Genes: EPT1

3242. PE methyltransferase (1-16:1, 2-16:1), ER membrane (r_2489_1)
   S-adenosyl-L-methionine + phosphatidylethanolamine (1-16:1, 2-16:1) -> H+ + S-adenosyl-L-homocysteine + phosphatidyl-N-methylethanolamine (1-16:1, 2-16:1)  (endoplasmic reticulum membrane)
   Genes: CHO2

3243. phosphatidyl-N-methylethanolamine methyltransferase (1-16:1, 2-16:1), ER membrane (r_2497)
   S-adenosyl-L-methionine + phosphatidyl-N-methylethanolamine (1-16:1, 2-16:1) -> H+ + S-adenosyl-L-homocysteine + phosphatidyl-N,N-dimethylethanolamine (1-16:1, 2-16:1)  (endoplasmic reticulum membrane)
   Genes: OPI3

3244. phosphatidyl-N,N-dimethylethanolamine methyltransferase (1-16:1, 2-16:1), ER membrane (r_2505)
   S-adenosyl-L-methionine + phosphatidyl-N,N-dimethylethanolamine (1-16:1, 2-16:1) -> H+ + S-adenosyl-L-homocysteine + phosphatidylcholine (1-16:1, 2-16:1)  (endoplasmic reticulum membrane)
   Genes: OPI3

3245. PC (1-16:1, 2-16:1) diacylglycerol (1-16:0, 2-16:1) acyltransferase, ER membrane (r_2949_fwd)
   diglyceride (1-16:0, 2-16:1) + phosphatidylcholine (1-16:1, 2-16:1) -> triglyceride (1-16:0, 2-16:1, 3-16:1) + 1-acylglycerophosphocholine (16:1)  (endoplasmic reticulum membrane)
   Genes: LRO1

3246. PC (1-16:0, 2-16:1) diacylglycerol (1-16:0, 2-16:1) acyltransferase, ER membrane (r_2948_rvs)
   triglyceride (1-16:0, 2-16:1, 3-16:1) + 1-acylglycerophosphocholine (16:0) -> diglyceride (1-16:0, 2-16:1) + phosphatidylcholine (1-16:0, 2-16:1)  (endoplasmic reticulum membrane)
   Genes: LRO1

3247. cholinephosphotransferase (1-16:0, 2-16:1), ER membrane (r_2528_2)
   diglyceride (1-16:0, 2-16:1) + CDP-choline -> H+ + CMP + phosphatidylcholine (1-16:0, 2-16:1)  (endoplasmic reticulum membrane)
   Genes: CPT1

3248. PC (1-16:0, 2-16:1) diacylglycerol (1-18:0, 2-16:1) acyltransferase, ER membrane (r_2964_fwd)
   diglyceride (1-18:0, 2-16:1) + phosphatidylcholine (1-16:0, 2-16:1) -> triglyceride (1-18:0, 2-16:1, 3-16:1) + 1-acylglycerophosphocholine (16:0)  (endoplasmic reticulum membrane)
   Genes: LRO1

3249. PE (1-16:0, 2-16:1) diacylglycerol (1-18:0, 2-16:1) acyltransferase, ER membrane (r_2900_rvs)
   triglyceride (1-18:0, 2-16:1, 3-16:1) + 1-acylglycerophosphoethanolamine (16:0) -> diglyceride (1-18:0, 2-16:1) + phosphatidylethanolamine (1-16:0, 2-16:1)  (endoplasmic reticulum membrane)
   Genes: LRO1

3250. diacylglycerol acyltransferase (1-18:0, 2-16:1, 3-16:0), ER membrane (r_2372_1)
   palmitoyl-CoA + diglyceride (1-18:0, 2-16:1) -> CoA + triglyceride (1-18:0, 2-16:1, 3-16:0)  (endoplasmic reticulum membrane)
   Genes: ARE1

3251. diacylglycerol acyltransferase (1-18:0, 2-16:1, 3-16:0), ER membrane (r_2372_2)
   palmitoyl-CoA + diglyceride (1-18:0, 2-16:1) -> CoA + triglyceride (1-18:0, 2-16:1, 3-16:0)  (endoplasmic reticulum membrane)
   Genes: ARE2

3252. diacylglycerol acyltransferase (1-18:0, 2-16:1, 3-16:0), ER membrane (r_2372_3)
   palmitoyl-CoA + diglyceride (1-18:0, 2-16:1) -> CoA + triglyceride (1-18:0, 2-16:1, 3-16:0)  (endoplasmic reticulum membrane)
   Genes: DGA1

3253. diacylglycerol acyltransferase (1-18:0, 2-16:1, 3-16:1), ER membrane (r_2380_1)
   palmitoleoyl-CoA(4-) + diglyceride (1-18:0, 2-16:1) -> CoA + triglyceride (1-18:0, 2-16:1, 3-16:1)  (endoplasmic reticulum membrane)
   Genes: ARE1

3254. PE (1-16:1, 2-16:1) diacylglycerol (1-18:0, 2-16:1) acyltransferase, ER membrane (r_2901_rvs)
   triglyceride (1-18:0, 2-16:1, 3-16:1) + 1-acylglycerophosphoethanolamine (16:1) -> diglyceride (1-18:0, 2-16:1) + phosphatidylethanolamine (1-16:1, 2-16:1)  (endoplasmic reticulum membrane)
   Genes: LRO1

3255. diacylglycerol acyltransferase (1-18:0, 2-16:1, 3-16:1), ER membrane (r_2380_2)
   palmitoleoyl-CoA(4-) + diglyceride (1-18:0, 2-16:1) -> CoA + triglyceride (1-18:0, 2-16:1, 3-16:1)  (endoplasmic reticulum membrane)
   Genes: ARE2

3256. PE (1-18:0, 2-16:1) diacylglycerol (1-18:0, 2-16:1) acyltransferase, ER membrane (r_2902_rvs)
   triglyceride (1-18:0, 2-16:1, 3-16:1) + 1-acylglycerophosphoethanolamine (18:0) -> diglyceride (1-18:0, 2-16:1) + phosphatidylethanolamine (1-18:0, 2-16:1)  (endoplasmic reticulum membrane)
   Genes: LRO1

3257. diacylglycerol acyltransferase (1-18:0, 2-16:1, 3-16:1), ER membrane (r_2380_3)
   palmitoleoyl-CoA(4-) + diglyceride (1-18:0, 2-16:1) -> CoA + triglyceride (1-18:0, 2-16:1, 3-16:1)  (endoplasmic reticulum membrane)
   Genes: DGA1

3258. PE (1-18:1, 2-16:1) diacylglycerol (1-18:0, 2-16:1) acyltransferase, ER membrane (r_2903_rvs)
   triglyceride (1-18:0, 2-16:1, 3-16:1) + 1-acylglycerophosphoethanolamine (18:1) -> diglyceride (1-18:0, 2-16:1) + phosphatidylethanolamine (1-18:1, 2-16:1)  (endoplasmic reticulum membrane)
   Genes: LRO1

3259. diacylglycerol acyltransferase (1-18:0, 2-16:1, 3-18:0), ER membrane (r_2388_1)
   stearoyl-CoA + diglyceride (1-18:0, 2-16:1) -> CoA + triglyceride (1-18:0, 2-16:1, 3-18:0)  (endoplasmic reticulum membrane)
   Genes: ARE1

3260. diacylglycerol acyltransferase (1-18:0, 2-16:1, 3-18:0), ER membrane (r_2388_2)
   stearoyl-CoA + diglyceride (1-18:0, 2-16:1) -> CoA + triglyceride (1-18:0, 2-16:1, 3-18:0)  (endoplasmic reticulum membrane)
   Genes: ARE2

3261. diacylglycerol acyltransferase (1-18:0, 2-16:1, 3-18:0), ER membrane (r_2388_3)
   stearoyl-CoA + diglyceride (1-18:0, 2-16:1) -> CoA + triglyceride (1-18:0, 2-16:1, 3-18:0)  (endoplasmic reticulum membrane)
   Genes: DGA1

3262. diacylglycerol acyltransferase (1-18:0, 2-16:1, 3-18:1), ER membrane (r_2396_1)
   oleoyl-CoA + diglyceride (1-18:0, 2-16:1) -> CoA + triglyceride (1-18:0, 2-16:1, 3-18:1)  (endoplasmic reticulum membrane)
   Genes: ARE1

3263. PE (1-16:0, 2-18:1) diacylglycerol (1-18:0, 2-16:1) acyltransferase, ER membrane (r_2904_rvs)
   triglyceride (1-18:0, 2-16:1, 3-18:1) + 1-acylglycerophosphoethanolamine (16:0) -> diglyceride (1-18:0, 2-16:1) + phosphatidylethanolamine (1-16:0, 2-18:1)  (endoplasmic reticulum membrane)
   Genes: LRO1

3264. diacylglycerol acyltransferase (1-18:0, 2-16:1, 3-18:1), ER membrane (r_2396_2)
   oleoyl-CoA + diglyceride (1-18:0, 2-16:1) -> CoA + triglyceride (1-18:0, 2-16:1, 3-18:1)  (endoplasmic reticulum membrane)
   Genes: ARE2

3265. PE (1-16:1, 2-18:1) diacylglycerol (1-18:0, 2-16:1) acyltransferase, ER membrane (r_2905_rvs)
   triglyceride (1-18:0, 2-16:1, 3-18:1) + 1-acylglycerophosphoethanolamine (16:1) -> diglyceride (1-18:0, 2-16:1) + phosphatidylethanolamine (1-16:1, 2-18:1)  (endoplasmic reticulum membrane)
   Genes: LRO1

3266. diacylglycerol acyltransferase (1-18:0, 2-16:1, 3-18:1), ER membrane (r_2396_3)
   oleoyl-CoA + diglyceride (1-18:0, 2-16:1) -> CoA + triglyceride (1-18:0, 2-16:1, 3-18:1)  (endoplasmic reticulum membrane)
   Genes: DGA1

3267. PE (1-18:0, 2-18:1) diacylglycerol (1-18:0, 2-16:1) acyltransferase, ER membrane (r_2906_rvs)
   triglyceride (1-18:0, 2-16:1, 3-18:1) + 1-acylglycerophosphoethanolamine (18:0) -> diglyceride (1-18:0, 2-16:1) + phosphatidylethanolamine (1-18:0, 2-18:1)  (endoplasmic reticulum membrane)
   Genes: LRO1

3268. DAG kinase (1-18:0, 2-16:1), ER membrane (r_2514)
   diglyceride (1-18:0, 2-16:1) + CTP -> H+ + phosphatidate (1-18:0, 2-16:1) + CDP  (endoplasmic reticulum membrane)
   Genes: DGK1

3269. PA phosphatase (1-18:0, 2-16:1), ER membrane (r_2348)
   H2O + phosphatidate (1-18:0, 2-16:1) -> phosphate + diglyceride (1-18:0, 2-16:1)  (endoplasmic reticulum membrane)
   Genes: PAH1

3270. ethanolaminephosphotransferase (1-18:0, 2-16:1), ER membrane (r_2522)
   diglyceride (1-18:0, 2-16:1) + CDP-ethanolamine -> H+ + CMP + phosphatidylethanolamine (1-18:0, 2-16:1)  (endoplasmic reticulum membrane)
   Genes: EPT1

3271. PE methyltransferase (1-18:0, 2-16:1), ER membrane (r_2490_1)
   S-adenosyl-L-methionine + phosphatidylethanolamine (1-18:0, 2-16:1) -> H+ + S-adenosyl-L-homocysteine + phosphatidyl-N-methylethanolamine (1-18:0, 2-16:1)  (endoplasmic reticulum membrane)
   Genes: CHO2

3272. phosphatidyl-N-methylethanolamine methyltransferase (1-18:0, 2-16:1), ER membrane (r_2498)
   S-adenosyl-L-methionine + phosphatidyl-N-methylethanolamine (1-18:0, 2-16:1) -> H+ + S-adenosyl-L-homocysteine + phosphatidyl-N,N-dimethylethanolamine (1-18:0, 2-16:1)  (endoplasmic reticulum membrane)
   Genes: OPI3

3273. phosphatidyl-N,N-dimethylethanolamine methyltransferase (1-18:0, 2-16:1), ER membrane (r_2506)
   S-adenosyl-L-methionine + phosphatidyl-N,N-dimethylethanolamine (1-18:0, 2-16:1) -> H+ + S-adenosyl-L-homocysteine + phosphatidylcholine (1-18:0, 2-16:1)  (endoplasmic reticulum membrane)
   Genes: OPI3

3274. PC (1-18:0, 2-16:1) diacylglycerol (1-16:0, 2-16:1) acyltransferase, ER membrane (r_2950_fwd)
   diglyceride (1-16:0, 2-16:1) + phosphatidylcholine (1-18:0, 2-16:1) -> triglyceride (1-16:0, 2-16:1, 3-16:1) + 1-acylglycerophosphocholine (18:0)  (endoplasmic reticulum membrane)
   Genes: LRO1

3275. PC (1-16:1, 2-16:1) diacylglycerol (1-16:0, 2-16:1) acyltransferase, ER membrane (r_2949_rvs)
   triglyceride (1-16:0, 2-16:1, 3-16:1) + 1-acylglycerophosphocholine (16:1) -> diglyceride (1-16:0, 2-16:1) + phosphatidylcholine (1-16:1, 2-16:1)  (endoplasmic reticulum membrane)
   Genes: LRO1

3276. PE (1-16:0, 2-16:1) diacylglycerol (1-16:0, 2-16:1) acyltransferase, ER membrane (r_2884_fwd)
   diglyceride (1-16:0, 2-16:1) + phosphatidylethanolamine (1-16:0, 2-16:1) -> triglyceride (1-16:0, 2-16:1, 3-16:1) + 1-acylglycerophosphoethanolamine (16:0)  (endoplasmic reticulum membrane)
   Genes: LRO1

3277. PC (1-18:0, 2-16:1) diacylglycerol (1-16:0, 2-16:1) acyltransferase, ER membrane (r_2950_rvs)
   triglyceride (1-16:0, 2-16:1, 3-16:1) + 1-acylglycerophosphocholine (18:0) -> diglyceride (1-16:0, 2-16:1) + phosphatidylcholine (1-18:0, 2-16:1)  (endoplasmic reticulum membrane)
   Genes: LRO1

3278. PE (1-16:1, 2-16:1) diacylglycerol (1-16:0, 2-16:1) acyltransferase, ER membrane (r_2885_fwd)
   diglyceride (1-16:0, 2-16:1) + phosphatidylethanolamine (1-16:1, 2-16:1) -> triglyceride (1-16:0, 2-16:1, 3-16:1) + 1-acylglycerophosphoethanolamine (16:1)  (endoplasmic reticulum membrane)
   Genes: LRO1

3279. PC (1-18:1, 2-16:1) diacylglycerol (1-16:0, 2-16:1) acyltransferase, ER membrane (r_2951_rvs)
   triglyceride (1-16:0, 2-16:1, 3-16:1) + 1-acylglycerophosphocholine (18:1) -> diglyceride (1-16:0, 2-16:1) + phosphatidylcholine (1-18:1, 2-16:1)  (endoplasmic reticulum membrane)
   Genes: LRO1

3280. PE (1-18:0, 2-16:1) diacylglycerol (1-16:0, 2-16:1) acyltransferase, ER membrane (r_2886_fwd)
   diglyceride (1-16:0, 2-16:1) + phosphatidylethanolamine (1-18:0, 2-16:1) -> triglyceride (1-16:0, 2-16:1, 3-16:1) + 1-acylglycerophosphoethanolamine (18:0)  (endoplasmic reticulum membrane)
   Genes: LRO1

3281. PE (1-18:0, 2-16:1) diacylglycerol (1-16:0, 2-18:1) acyltransferase, ER membrane (r_2918_rvs)
   triglyceride (1-16:0, 2-18:1, 3-16:1) + 1-acylglycerophosphoethanolamine (18:0) -> diglyceride (1-16:0, 2-18:1) + phosphatidylethanolamine (1-18:0, 2-16:1)  (endoplasmic reticulum membrane)
   Genes: LRO1

3282. diacylglycerol acyltransferase (1-16:0, 2-18:1, 3-16:0), ER membrane (r_2369_1)
   palmitoyl-CoA + diglyceride (1-16:0, 2-18:1) -> CoA + triglyceride (1-16:0, 2-18:1, 3-16:0)  (endoplasmic reticulum membrane)
   Genes: ARE1

3283. diacylglycerol acyltransferase (1-16:0, 2-18:1, 3-16:0), ER membrane (r_2369_2)
   palmitoyl-CoA + diglyceride (1-16:0, 2-18:1) -> CoA + triglyceride (1-16:0, 2-18:1, 3-16:0)  (endoplasmic reticulum membrane)
   Genes: ARE2

3284. diacylglycerol acyltransferase (1-16:0, 2-18:1, 3-16:0), ER membrane (r_2369_3)
   palmitoyl-CoA + diglyceride (1-16:0, 2-18:1) -> CoA + triglyceride (1-16:0, 2-18:1, 3-16:0)  (endoplasmic reticulum membrane)
   Genes: DGA1

3285. diacylglycerol acyltransferase (1-16:0, 2-18:1, 3-16:1), ER membrane (r_2377_1)
   palmitoleoyl-CoA(4-) + diglyceride (1-16:0, 2-18:1) -> CoA + triglyceride (1-16:0, 2-18:1, 3-16:1)  (endoplasmic reticulum membrane)
   Genes: ARE1

3286. PE (1-16:0, 2-16:1) diacylglycerol (1-16:0, 2-18:1) acyltransferase, ER membrane (r_2916_rvs)
   triglyceride (1-16:0, 2-18:1, 3-16:1) + 1-acylglycerophosphoethanolamine (16:0) -> diglyceride (1-16:0, 2-18:1) + phosphatidylethanolamine (1-16:0, 2-16:1)  (endoplasmic reticulum membrane)
   Genes: LRO1

3287. diacylglycerol acyltransferase (1-16:0, 2-18:1, 3-16:1), ER membrane (r_2377_2)
   palmitoleoyl-CoA(4-) + diglyceride (1-16:0, 2-18:1) -> CoA + triglyceride (1-16:0, 2-18:1, 3-16:1)  (endoplasmic reticulum membrane)
   Genes: ARE2

3288. PE (1-16:1, 2-16:1) diacylglycerol (1-16:0, 2-18:1) acyltransferase, ER membrane (r_2917_rvs)
   triglyceride (1-16:0, 2-18:1, 3-16:1) + 1-acylglycerophosphoethanolamine (16:1) -> diglyceride (1-16:0, 2-18:1) + phosphatidylethanolamine (1-16:1, 2-16:1)  (endoplasmic reticulum membrane)
   Genes: LRO1

3289. diacylglycerol acyltransferase (1-16:0, 2-18:1, 3-16:1), ER membrane (r_2377_3)
   palmitoleoyl-CoA(4-) + diglyceride (1-16:0, 2-18:1) -> CoA + triglyceride (1-16:0, 2-18:1, 3-16:1)  (endoplasmic reticulum membrane)
   Genes: DGA1

3290. PE (1-18:1, 2-16:1) diacylglycerol (1-16:0, 2-18:1) acyltransferase, ER membrane (r_2919_rvs)
   triglyceride (1-16:0, 2-18:1, 3-16:1) + 1-acylglycerophosphoethanolamine (18:1) -> diglyceride (1-16:0, 2-18:1) + phosphatidylethanolamine (1-18:1, 2-16:1)  (endoplasmic reticulum membrane)
   Genes: LRO1

3291. diacylglycerol acyltransferase (1-16:0, 2-18:1, 3-18:0), ER membrane (r_2385_1)
   stearoyl-CoA + diglyceride (1-16:0, 2-18:1) -> CoA + triglyceride (1-16:0, 2-18:1, 3-18:0)  (endoplasmic reticulum membrane)
   Genes: ARE1